Fatty acid oxidation in Lactobacillus johnsonii
Subsystem of Lactobacillus_johnsonii_MAG_01_testmultiplegenomes (TheMEMOLab/SalmonMicrobialGenomeAtlas_SMGA), a genome-scale metabolic model of Lactobacillus johnsonii. It holds 11 reactions and 2 genes.

1. acetyl-CoA C-acyltransferase (butanoyl-CoA) (r), EC 2.3.1.16, 2.3.1.9
   Acetyl-CoA + Butanoyl-CoA <=> 3-Oxohexanoyl-CoA + Coenzyme A  (cytosol)
   Genes: Lactobacillus_johnsonii_MAG_01__testmultiplegenomes.RAST.CDS.504 or Lactobacillus_johnsonii_MAG_01__testmultiplegenomes.RAST.CDS.504

2. acetyl-CoA C-acyltransferase (hexanoyl-CoA) (r), EC 2.3.1.9
   Acetyl-CoA + Hexanoyl-CoA (n-C6:0CoA) <=> 3-Oxooctanoyl-CoA + Coenzyme A  (cytosol)
   Genes: Lactobacillus_johnsonii_MAG_01__testmultiplegenomes.RAST.CDS.504

3. acetyl-CoA C-acyltransferase (octanoyl-CoA) (r), EC 2.3.1.16, 2.3.1.9
   Acetyl-CoA + Octanoyl-CoA (n-C8:0CoA) <=> 3-Oxodecanoyl-CoA + Coenzyme A  (cytosol)
   Genes: Lactobacillus_johnsonii_MAG_01__testmultiplegenomes.RAST.CDS.504 or Lactobacillus_johnsonii_MAG_01__testmultiplegenomes.RAST.CDS.504

4. acetyl-CoA C-acyltransferase (decanoyl-CoA) (r), EC 2.3.1.9
   Acetyl-CoA + Decanoyl-CoA (n-C10:0CoA) <=> 3-Oxododecanoyl-CoA + Coenzyme A  (cytosol)
   Genes: Lactobacillus_johnsonii_MAG_01__testmultiplegenomes.RAST.CDS.504 or Lactobacillus_johnsonii_MAG_01__testmultiplegenomes.RAST.CDS.504

5. acetyl-CoA C-acyltransferase (dodecanoyl-CoA) (r), EC 2.3.1.16, 2.3.1.9
   Acetyl-CoA + Dodecanoyl-CoA (n-C12:0CoA) <=> 3-Oxotetradecanoyl-CoA + Coenzyme A  (cytosol)
   Genes: Lactobacillus_johnsonii_MAG_01__testmultiplegenomes.RAST.CDS.504 or Lactobacillus_johnsonii_MAG_01__testmultiplegenomes.RAST.CDS.504

6. acetyl-CoA C-acyltransferase (tetradecanoyl-CoA) (r), EC 2.3.1.155, 2.3.1.16, 2.3.1.9
   Acetyl-CoA + Tetradecanoyl-CoA (n-C14:0CoA) <=> 3-oxopalmitoyl-CoA(4-) + Coenzyme A  (cytosol)
   Genes: Lactobacillus_johnsonii_MAG_01__testmultiplegenomes.RAST.CDS.504

7. Fatty-Acyl-Acp Hydrolase
   Dodecanoyl-ACP (n-C12:0ACP) + Water <=> acyl carrier protein + laurate + proton  (cytosol)
   Genes: Lactobacillus_johnsonii_MAG_01__testmultiplegenomes.RAST.CDS.359

8. Fatty-Acyl-Acp Hydrolase
   Water + Palmitoyl-ACP (n-C16:0ACP) <=> acyl carrier protein + proton + Hexadecanoate (n-C16:0)  (cytosol)
   Genes: Lactobacillus_johnsonii_MAG_01__testmultiplegenomes.RAST.CDS.359

9. Fatty-Acyl-Acp Hydrolase, EC 3.1.2.14
   Water + Octadecanoyl-ACP (n-C18:0ACP) <=> acyl carrier protein + proton + octadecanoate (n-C18:0)  (cytosol)

10. fatty-acyl-ACP hydrolase
   Decanoyl-ACP (n-C10:0ACP) + Water <=> acyl carrier protein + caprate + proton  (cytosol)
   Genes: Lactobacillus_johnsonii_MAG_01__testmultiplegenomes.RAST.CDS.359

11. fatty-acyl-ACP hydrolase, EC 3.1.2.21
   Water + Octanoyl-ACP (n-C8:0ACP) => acyl carrier protein + proton + octanoate (n-C8:0)  (cytosol)
   Genes: Lactobacillus_johnsonii_MAG_01__testmultiplegenomes.RAST.CDS.359